Carbon fixation pathways in prokaryotes in Synechococcus sp. (strain WH7803)
Subsystem of Path2Models BMID000000140603, a genome-scale metabolic model of Synechococcus sp. (strain WH7803). It holds 16 reactions and 21 genes.
The model assigns no subsystems; reactions are grouped by the KEGG pathway of their KEGG reaction, so a group may be only a fragment of its pathway. Arrows are two-way because the pipeline did not curate directions.

- H2O + fumarate(2-) <=> (S)-malate in the intracellular. (S)-malate hydro-lyase (fumarate-forming) (EC 4.2.1.2), encoded by SynWH7803_2039.
- H2O + cis-aconitate(3-) <=> isocitrate(3-) in the intracellular. isocitrate hydro-lyase (cis-aconitate-forming) (EC 4.2.1.3), encoded by SynWH7803_2505.
- CO(2) + 2-oxoglutarate + NADPH <=> NADP(+) + isocitrate(3-) in the intracellular. Isocitrate:NADP+ oxidoreductase (decarboxylating) (EC 1.1.1.42), encoded by SynWH7803_0217.
- (6R)-5,10-methylenetetrahydrofolate + NADP(+) <=> (6R)-5,10-methenyltetrahydrofolate + NADPH in the intracellular. 5,10-methylenetetrahydrofolate:NADP+ oxidoreductase (EC 1.5.1.5), encoded by SynWH7803_1570.
- H2O + (6R)-5,10-methenyltetrahydrofolate <=> H(+) + 10-formyltetrahydrofolate(2-) in the intracellular. 5,10-Methenyltetrahydrofolate 5-hydrolase (decyclizing) (EC 3.5.4.9, 6.3.4.3), encoded by SynWH7803_1570.
- ATP + formate + (6S)-5,6,7,8-tetrahydrofolate <=> 10-formyltetrahydrofolate(2-) + ADP + phosphate in the intracellular. Formate:tetrahydrofolate ligase (ADP-forming) (EC 3.5.4.9, 6.3.4.3), encoded by SynWH7803_0293 or SynWH7803_1254 or SynWH7803_2526.
- H2O + cis-aconitate(3-) <=> citrate in the intracellular. citrate hydro-lyase (cis-aconitate-forming) (EC 4.2.1.3, 4.2.1.4), encoded by SynWH7803_2505.
- CoA + citrate + ATP <=> acetyl-CoA(4-) + oxaloacetate + ADP + phosphate in the intracellular. acetyl-CoA:oxaloacetate C-acetyltransferase [(pro-S)-carboxymethyl-forming, ADP-phosphorylating] (EC 2.3.3.8, 4.1.3.6), encoded by SynWH7803_2292.
- diphosphate(3-) + AMP + acetyl-CoA(4-) <=> CoA + acetate + ATP in the intracellular. Acetate:CoA ligase (AMP-forming) (EC 6.2.1.1), encoded by SynWH7803_1040.
- acetyl phosphate(2-) + ADP <=> acetate + ATP in the intracellular. ATP:acetate phosphotransferase (EC 2.7.2.1, 2.7.2.15), encoded by SynWH7803_0207.
- H(+) + malonyl-CoA(5-) + ADP + phosphate <=> acetyl-CoA(4-) + ATP + bicarbonate in the intracellular. Acetyl-CoA:carbon-dioxide ligase (ADP-forming) (EC 6.4.1.2), encoded by SynWH7803_0033 or SynWH7803_0656 or SynWH7803_1148 or SynWH7803_2128.
- H(+) + CO(2) + reduced ferredoxin + acetyl-CoA(4-) <=> CoA + oxidized ferredoxin + pyruvate in the intracellular. pyruvate:ferredoxin 2-oxidoreductase (CoA-acetylating) (EC 1.2.7.-, 1.2.7.1), encoded by SynWH7803_0582 or SynWH7803_1363 or SynWH7803_1734 or SynWH7803_1744.
- 2 H(+) + CO(2) + 2 reduced ferredoxin + succinyl-CoA(5-) <=> CoA + 2 oxidized ferredoxin + 2-oxoglutarate in the intracellular. 2-oxoglutarate:ferredoxin oxidoreductase (decarboxylating) (EC 1.2.7.3), encoded by SynWH7803_1744.
- H2O + pyruvate + ATP <=> 2 H(+) + AMP + phosphoenolpyruvate + phosphate in the intracellular. ATP:pyruvate,water phosphotransferase (EC 2.7.9.2), encoded by SynWH7803_1218.
- H(+) + oxaloacetate + phosphate <=> CO(2) + H2O + phosphoenolpyruvate in the intracellular. phosphate:oxaloacetate carboxy-lyase (adding phosphate;phosphoenolpyruvate-forming) (EC 4.1.1.31), encoded by SynWH7803_0454.
- H(+) + NADH(2-) + (6R)-5,10-methylenetetrahydrofolate <=> 5-methyltetrahydrofolate(2-) + NAD(+) in the intracellular. 5-methyltetrahydrofolate:NAD+ oxidoreductase (EC 1.5.1.20), encoded by SynWH7803_2283.